One subsystem of filtered-Reactions.tbl (DriesClose/Validation-PaRMMoSaHN), a genome-scale metabolic model of an organism or community that the file does not name: 17 reactions and 5 genes.

- NAD + Ethanol <-> H+ + NADH + Acetaldehyde in the cytosol. Ethanol:NAD+ oxidoreductase (EC 1.1.1.1), encoded by MAHDIM_12250.
- NAD + Glycerol <-> H+ + NADH + D-Glyceraldehyde in the cytosol. Glycerol:NAD+ oxidoreductase (EC 1.1.1.1), encoded by MAHDIM_01965 or MAHDIM_02315 or MAHDIM_07010 or MAHDIM_10890 or MAHDIM_12250.
- NAD + Retinol <-> H+ + NADH + Retinal in the cytosol. Retinol:NAD+ oxidoreductase (EC 1.1.1.1), encoded by MAHDIM_12250.
- H+ + NADH + Propanal <-> NAD + Optal in the cytosol. Propane-1,3-diol:NAD+ 1-oxidoreductase (EC 1.1.1.1), encoded by MAHDIM_12250.
- NAD + 2-phenylethanol <-> H+ + NADH + alpha-Tolualdehyde in the cytosol. Phenylethylalcohol:NAD+ oxidoreductase (EC 1.1.1.1), encoded by MAHDIM_12250.
- NAD + Tyrosol <-> H+ + NADH + 4-Hydroxyphenylacetaldehyde in the cytosol. 4-Hydroxyphenylethanol:NAD+ oxidoreductase (EC 1.1.1.1), encoded by MAHDIM_12250.
- NAD + 5beta-Cholestane-3alpha,7alpha,26-triol <-> H+ + NADH + 3alpha,7alpha-Dihydroxy-5beta-cholestan-26-al in the cytosol. rxn03282 (EC 1.1.1.1), encoded by MAHDIM_12250.
- NAD + 3,4-Dihydroxyphenylethyleneglycol <-> H+ + NADH + 3,4-Dihydroxymandelaldehyde in the cytosol. 3,4-Dihydroxyphenylethyleneglycol:NAD+ oxidoreductase (EC 1.1.1.1), encoded by MAHDIM_12250.
- NAD + Isoamyl alcohol <-> H+ + NADH + 3-Methylbutanal in the cytosol. 3-Methylbutanol:NAD(P) oxidoreductase (EC 1.1.1.1), encoded by MAHDIM_12250.
- NAD + 1-Naphthalenemethanol <-> H+ + NADH + 1-Naphthaldehyde in the cytosol. 1-hydroxymethylnaphthalene:NAD+ oxidoreductase (EC 1.1.1.1), encoded by MAHDIM_12250.
- NAD + (2-Naphthyl)methanol <-> H+ + NADH + 2-Naphthaldehyde in the cytosol. (2-naphthyl)methanol:NAD+ oxidoreductase (EC 1.1.1.1), encoded by MAHDIM_12250.
- H+ + NADH + Chloral hydrate -> H2O + NAD + Trichloroethanol in the cytosol. Trichloroethanol:NAD+ oxidoreductase (EC 1.1.1.1), encoded by MAHDIM_12250.
- H+ + NADH + Aldophosphamide <-> NAD + Alcophosphamide in the cytosol. alcophosphamide:NAD+ oxidoreductase (EC 1.1.1.1), encoded by MAHDIM_12250.
- NAD + 2-Phenyl-1,3-propanediol monocarbamate <-> H+ + NADH + 3-Carbamoyl-2-phenylpropionaldehyde in the cytosol. 2-phenyl-1,3-propanediol monocarbamate:NAD+ oxidoreductase (EC 1.1.1.1), encoded by MAHDIM_12250.
- NAD + 4-Hydroxy-5-phenyltetrahydro-1,3-oxazin-2-one <-> H+ + NADH + 5-Phenyl-1,3-oxazinane-2,4-dione in the cytosol. 4-hydroxy-5-phenyltetrahydro-1,3-oxazin-2-one:NAD+ oxidoreductase (EC 1.1.1.1), encoded by MAHDIM_12250.
- NAD + trans-3-Chloro-2-propene-1-ol <-> H+ + NADH + 3-Chloroallyl aldehyde in the cytosol. trans-3-Chloro-2-propene-1-ol:NAD+ oxidoreductase (EC 1.1.1.1), encoded by MAHDIM_12250.
- NAD + cis-3-Chloro-2-propene-1-ol <-> H+ + NADH + cis-3-Chloroallyl aldehyde in the cytosol. cis-3-Chloro-2-propene-1-ol:NAD+ oxidoreductase (EC 1.1.1.1), encoded by MAHDIM_12250.

Subsystem: pyruvate fermentation to ethanol II